One subsystem of P3_G12 (Mvgnu/glyclact), a genome-scale metabolic model of an organism or community that the file does not name: 29 reactions and 10 genes.
The model file names no subsystems; reactions are grouped by the subsystem or pathway that their identifiers have in BiGG, VMH, KEGG or MetaCyc, so a group may be only a fragment of its pathway.

1. MNXR19104
   Chsterol c + NAD+ -> Cholest-4-en-3-one + H+ + NADH  (cytosol)
   Genes: LHLLFIHP_00101

2. MNXR19061
   Cholest-4-en-3-one + NADH + O2 -> H+ + H2O + 26-Hydroxycholest-4-en-3-one + NAD+  (cytosol)
   Genes: LHLLFIHP_03032

3. CYP2
   26-Hydroxycholest-4-en-3-one + NAD+ -> H+ + NADH + 26-Oxocholest-4-en-3-one  (cytosol)
   Genes: LHLLFIHP_03032

4. CYP3
   H+ + NADH + O2 + 26-Oxocholest-4-en-3-one -> 26-Carboxycholest-4-en-3-one + H2O + NAD+  (cytosol)
   Genes: LHLLFIHP_03032

5. MNXR86378
   ATP + 26-Carboxycholest-4-en-3-one + CoA + 3 H+ -> ADP + CoA-cholest-4-en-3-one C8 side chain + Phosphate  (cytosol)

6. MNXR87732
   CoA-cholest-4-en-3-one C8 side chain + FAD -> CoA-24-ene-cholest-4-en-3-one C8 side chain + FADH2  (cytosol)
   Genes: LHLLFIHP_00147

7. ECHA191
   CoA-24-ene-cholest-4-en-3-one C8 side chain + H2O <-> CoA-24-hydroxy-cholest-4-en-3-one C8 side chain  (cytosol)
   Genes: LHLLFIHP_02503

8. FADB2
   CoA-24-hydroxy-cholest-4-en-3-one C8 side chain + NAD+ -> H+ + NADH + CoA-24-one-cholest-4-en-3-one C8 side chain  (cytosol)
   Genes: LHLLFIHP_02448

9. MNXR76950
   CoA + CoA-24-one-cholest-4-en-3-one C8 side chain -> CoA-cholest-4-en-3-one C5 side chain + Propanoyl-CoA  (cytosol)

10. MNXR87732
   CoA-cholest-4-en-3-one C5 side chain + FAD -> CoA-22-ene-cholest-4-en-3-one C5 side chain + FADH2  (cytosol)

11. ECHA192
   CoA-22-ene-cholest-4-en-3-one C5 side chain + H2O <-> CoA-22-hydroxy-cholest-4-en-3-one C5 side chain  (cytosol)
   Genes: LHLLFIHP_02503

12. FADB3
   CoA-22-hydroxy-cholest-4-en-3-one C5 side chain + NAD+ -> H+ + NADH + CoA-22-one-cholest-4-en-3-one C5 side chain  (cytosol)
   Genes: LHLLFIHP_02448

13. MNXR22325
   CoA + CoA-22-one-cholest-4-en-3-one C5 side chain -> Acetyl-CoA + CoA-cholest-4-en-3-one C3 side chain  (cytosol)

14. MNXR87738
   CoA-cholest-4-en-3-one C3 side chain + FAD + H+ -> CoA-20-ene-cholest-4-en-3-one C5 side chain + FADH2  (cytosol)

15. ECHA193
   CoA-20-ene-cholest-4-en-3-one C5 side chain + H2O <-> CoA-20-hydroxy-cholest-4-en-3-one C5 side chain  (cytosol)

16. MNXR76960
   CoA-20-hydroxy-cholest-4-en-3-one C5 side chain -> Androst-4-ene-3,17-dione + 4 H+ + Propanoyl-CoA  (cytosol)

17. MNXR85993
   Androst-4-ene-3,17-dione + NAD+ -> Androsta-1,4-diene-3,17-dione + H+ + NADH  (cytosol)

18. R09860
   Androsta-1,4-diene-3,17-dione + H+ + NADH + O2 -> 9alpha-Hydroxyandrosta-1,4-diene-3,17-dione + H2O + NAD+  (cytosol)
   Genes: LHLLFIHP_00019

19. MNXR19078
   9alpha-Hydroxyandrosta-1,4-diene-3,17-dione -> Secophenol  (cytosol)

20. MNXR75761
   Secophenol + Reduced FMN + O2 -> 3,4-Dihydroxy-9,10-secoandrosta-1,3,5(10)-triene-9,17-dione + FMN C17H19N4O9P + H2O  (cytosol)
   Genes: LHLLFIHP_02549

21. R04597
   3,4-Dihydroxy-9,10-secoandrosta-1,3,5(10)-triene-9,17-dione + O2 -> 9,10-disecoandrosta-1(10),2-dien-4-oate  (cytosol)

22. MNXR76953
   9,10-disecoandrosta-1(10),2-dien-4-oate + H2O -> (2Z,4Z)-2-Hydroxyhexa-2,4-dienoic acid + 3-[(3aS,4S,7aS)-7a-Methyl-1,5-dioxo-octahydro-1H-inden-4-yl]propanoic acid  (cytosol)

23. R09960
   H2O + (2Z,4Z)-2-Hydroxyhexa-2,4-dienoic acid -> 4-Hydroxy-2-oxohexanoic acid + H+  (cytosol)

24. MNXR22341
   ATP + CoA + 3 H+ + 3-[(3aS,4S,7aS)-7a-Methyl-1,5-dioxo-octahydro-1H-inden-4-yl]propanoic acid -> AMP + 3-[(3aS,4S,7aS)-7a-Methyl-1,5-dioxo-octahydro-1H-inden-4-yl]propanoyl-CoA; + Diphosphate  (cytosol)
   Genes: LHLLFIHP_02252 or (LHLLFIHP_02877 and LHLLFIHP_02878)

25. HIPB
   H+ + 3-[(3aS,4S,7aS)-7a-Methyl-1,5-dioxo-octahydro-1H-inden-4-yl]propanoyl-CoA; + NADH -> 5-hydroxy-3-[(3aS,4S,5R,7aS)-7a-methyl-1,5-dioxo-octahydro-1H-inden-4-yl]propanoyl-CoA + NAD+  (cytosol)

26. MNXR87739
   5-hydroxy-3-[(3aS,4S,5R,7aS)-7a-methyl-1,5-dioxo-octahydro-1H-inden-4-yl]propanoyl-CoA + FAD -> FADH2 + (2E)-3-[(3aS,4S,5R,7aS)-5-hydroxy-7a-methyl-1-oxo-octahydro-1H-inden-4-yl]prop-2-enoyl-CoA  (cytosol)
   Genes: LHLLFIHP_00147

27. MNXR84970
   H2O + (2E)-3-[(3aS,4S,5R,7aS)-5-hydroxy-7a-methyl-1-oxo-octahydro-1H-inden-4-yl]prop-2-enoyl-CoA -> 3-[(3aS,4S,5R,7aS)-5-hydroxy-7a-methyl-1-oxo-octahydro-1H-inden-4-yl]-3-hydroxypropanoyl-CoA  (cytosol)

28. MNXR22345
   3-[(3aS,4S,5R,7aS)-5-hydroxy-7a-methyl-1-oxo-octahydro-1H-inden-4-yl]-3-hydroxypropanoyl-CoA + NAD+ -> H+ + 3-[(3aS,4S,5R,7aS)-5-hydroxy-7a-methyl-1-oxo-octahydro-1H-inden-4-yl]-3-oxopropanoyl-CoA + NADH  (cytosol)

29. HIAA
   H2O + 3-[(3aS,4S,5R,7aS)-5-hydroxy-7a-methyl-1-oxo-octahydro-1H-inden-4-yl]-3-oxopropanoyl-CoA -> Acetyl-CoA + 3-[(3aS,4S,5R,7aS)-5-hydroxy-7a-methyl-1-oxo-octahydro-1H-indene-4-carboxylate  (cytosol)

Genes: LHLLFIHP_00101, LHLLFIHP_03032, LHLLFIHP_02503, LHLLFIHP_02448, LHLLFIHP_02252, LHLLFIHP_02877, LHLLFIHP_02878, LHLLFIHP_00147, LHLLFIHP_02549, LHLLFIHP_00019

Subsystem: Cholesterol degradation